Pyrimidine catabolism in Streptococcus mutans NLML8
Subsystem of AGORA2 Streptococcus mutans NLML8, a genome-scale metabolic model of Streptococcus mutans NLML8, version 2.01. It holds 15 reactions and 16 genes.

- dCMP + H2O + H+ -> dUMP + Ammonium in the cytosol. dCMP deaminase irreversible, encoded by SMU88_RS08990.
- dUMP + H2O -> Deoxyuridine + phosphate in the cytosol. 5-Nucleotidase (dUMP) (EC 3.1.3.5, 3.1.3.89), encoded by SMU88_RS09280. Rhea 29358; KEGG R02102; MetaNetX MNXR102028.
- dCTP + 2 H2O -> dUMP + Ammonium + Diphosphate in the cytosol. dCTP aminohydrolase (dUMP-forming), encoded by SMU88_RS07315 or WP_002262221.1. MetaNetX MNXR93919.
- (S)-dihydroorotate + NAD+ -> H+ + NADH + Orotate in the cytosol. NAD dependent dihydoorotic acid dehydrogenase, encoded by 857115.3.572_10.peg or 857115.3.573_11.peg.
- dUTP + H2O -> dUMP + H+ + Diphosphate in the cytosol. DUTP Diphosphatase (EC 3.6.1.-, 3.6.1.23, 3.6.1.9), encoded by (WP_002270350.1 or SMU88_RS02220) or (SMU88_RS01565 or WP_002351997.1). Rhea 10251; KEGG R02100; MetaNetX MNXR97822.
- H2O + UMP -> phosphate + Uridine in the cytosol. 5-Nucleotidase (UMP) (EC 3.1.3.5), encoded by SMU88_RS09280. Rhea 29362; KEGG R00963; MetaNetX MNXR102032.
- phosphate + Uridine <-> alpha-D-Ribose 1-phosphate + uracil in the cytosol. Pyrimidine-Nucleoside Phosphorylase (Uracil) (EC 2.4.2.2, 2.4.2.3), encoded by (WP_002300360.1 or SMU88_RS07305) or SMU88_RS05555. Rhea 24391; KEGG R01876; MetaNetX MNXR103377.
- cytosine + alpha-D-Ribose 1-phosphate <-> Cytidine + phosphate in the cytosol. pyrimidine nucleoside phosphorylase cytosine (EC 2.4.2.2), encoded by SMU88_RS07305 or WP_002300360.1. MetaNetX MNXR4547.
- Cytidine + H2O + H+ -> Ammonium + Uridine in the cytosol. Cytidine Deaminase (EC 3.5.4.5), encoded by (WP_002262221.1 or SMU88_RS07315) or SMU88_RS04170. Rhea 16072; KEGG R01878; MetaNetX MNXR97039.
- dCMP + H2O -> Deoxycytidine + phosphate in the cytosol. 5-Nucleotidase (dCMP) (EC 3.1.3.5, 3.1.3.89), encoded by SMU88_RS09280. Rhea 29366; KEGG R01664; MetaNetX MNXR102033.
- Deoxycytidine + H2O + H+ -> Deoxyuridine + Ammonium in the cytosol. Deoxycytidine Deaminase (EC 3.5.4.5), encoded by (SMU88_RS07315 or WP_002262221.1) or SMU88_RS04170. Rhea 13436; KEGG R02485; MetaNetX MNXR97207.
- CMP + H2O -> Cytidine + phosphate in the cytosol. 5-Nucleotidase (CMP) (EC 3.1.3.5, 3.1.3.91), encoded by SMU88_RS09280. Rhea 29370; KEGG R00511; MetaNetX MNXR102034.
- dTMP + H2O -> phosphate + Thymidine in the cytosol. 5-Nucleotidase (dTMP) (EC 3.1.3.35, 3.1.3.5, 3.1.3.89), encoded by SMU88_RS09280. Rhea 11083; KEGG R01569; MetaNetX MNXR102035.
- 5,6-dihydrouracil + NAD+ -> H+ + NADH + uracil in the cytosol. 5, 6-Dihydrouracil:NAD+ Oxidoreductase (EC 1.3.1.1), encoded by SMU88_RS07710 or WP_002300304.1. MetaNetX MNXR5810.
- H+ + NADH + Thymine -> 5,6-dihydrothymine + NAD+ in the cytosol. 5, 6-Dihydrothymine:NAD+ Oxidoreductase (EC 1.3.1.1), encoded by WP_002300304.1 or SMU88_RS07710. KEGG R01414; MetaNetX MNXR105323.